Cardiolipin Biosynthesis CL(11:0/15:0/15:0/i-17:0) (SMP0184329)

Organism: Homo sapiens
Category: Metabolite Pathway / Metabolic

Description:
Cardiolipin (CL) is an important component of the inner mitochondrial membrane where it constitutes about 20% of the total lipid composition. It is essential for the optimal function of numerous enzymes that are involved in mitochondrial energy metabolism (Wikipedia). Cardiolipin biosynthesis occurs mainly in the mitochondria, but there also exists an alternative synthesis route for CDP-diacylglycerol that takes place in the endoplasmic reticulum. This second route may supplement this pathway. All membrane-localized enzymes are coloured dark green in the image. First, dihydroxyacetone phosphate (or glycerone phosphate) from glycolysis is used by the cytosolic enzyme glycerol-3-phosphate dehydrogenase [NAD(+)] to synthesize sn-glycerol 3-phosphate. Second, the mitochondrial outer membrane enzyme glycerol-3-phosphate acyltransferase esterifies an acyl-group to the sn-1 position of sn-glycerol 3-phosphate to form 1-acyl-sn-glycerol 3-phosphate (lysophosphatidic acid or LPA). Third, the enzyme 1-acyl-sn-glycerol-3-phosphate acyltransferase converts LPA into phosphatidic acid (PA or 1,2-diacyl-sn-glycerol 3-phosphate) by esterifying an acyl-group to the sn-2 position of the glycerol backbone. PA is then transferred to the inner mitochondrial membrane to continue cardiolipin synthesis. Fourth, magnesium-dependent phosphatidate cytidylyltransferase catalyzes the conversion of PA into CDP-diacylglycerol. Fifth, CDP-diacylglycerol--glycerol-3-phosphate 3-phosphatidyltransferase synthesizes phosphatidylglycerophosphate (PGP). Sixth, phosphatidylglycerophosphatase and protein-tyrosine phosphatase dephosphorylates PGP to form phosphatidylglycerol (PG). Last, cardiolipin synthase catalyzes the synthesis of cardiolipin by transferring a phosphatidyl group from a second CDP-diacylglycerol to PG. It requires a divalent metal cation cofactor.

Reactions among these elements:
1. Dihydroxyacetone phosphate + NADH => Glycerol 3-phosphate + NAD; catalysed by Glycerol-3-phosphate dehydrogenase [NAD(+)], cytoplasmic (GPD1)

Proteins:
Glycerol-3-phosphate dehydrogenase [NAD(+)], cytoplasmic (GPD1, P21695); 1-Acyl-sn-glycerol-3-phosphate acyltransferase epsilon (AGPAT5, Q9NUQ2); Phosphatidate cytidylyltransferase 2 (CDS2, O95674); CDP-diacylglycerol--glycerol-3-phosphate 3-phosphatidyltransferase, mitochondrial (PGS1, Q32NB8); Phosphatidylglycerophosphatase and protein-tyrosine phosphatase 1 (PTPMT1, Q8WUK0); Cardiolipin synthase (CRLS1, Q9UJA2); Glycerol-3-phosphate acyltransferase

Genes in the diagram:
GPAM

Metabolites:
Coenzyme A; Cytidine monophosphate; Cytidine triphosphate; Dihydroxyacetone phosphate; Glycerol 3-phosphate; Hydrogen Ion; NAD; NADH; Pentadecanoyl-CoA; PG(16:0/16:0); Phosphate; Pyrophosphate; Undecanoyl-CoA; Water

References:
PMID 16678169, PMID 21173190, PMID 22409430, PMID 18238778, PMID 24549054, PMID 7772607, PMID 14702039, PMID 17974005